Lysine biosynthesis in Lactiplantibacillus plantarum ZJ316
Subsystem of 1284663.3 (emmamglass/Bacterial_Pathogens_GENRE_Database), a genome-scale metabolic model of Lactiplantibacillus plantarum ZJ316. It holds 12 reactions and 23 genes.
The model file names no subsystems; reactions are grouped by the subsystem or pathway that their identifiers have in BiGG, VMH, KEGG or MetaCyc, so a group may be only a fragment of its pathway.
Gene identifiers with a prefix, such as lpj:JDM1_1082, appear to be sequence matches in KEGG and can belong to other species.

1. Acetyl-L,L-diaminopimelate aminotransferase (rxn03086_c), EC 2.6.1.-
   2-Oxoglutarate + N-acetyl-LL-2,6-diaminopimelate <=> L-Glutamate + L-2-Acetamido-6-oxopimelate  (cytosol)
   Genes: lpj:JDM1_1082 or lpt:zj316_2582 or lpt:zj316_0918

2. 2-Aminoadipic Aminotransferase (rxn17384_c), EC 2.6.1.39
   L-2-Aminoadipate + 2-Oxoglutarate <=> 2-Oxoadipate + L-Glutamate  (cytosol)
   Genes: lpt:zj316_3043 or ctm:Cabther_A1999 or scd:Spica_0930 or kbs:EPA93_25850 or clb:Clo1100_2190 or fva:FV113G1_30650

3. N-Succinyl-L-2,6-Diaminoheptanedioate:2-Oxoglutarate Amino-Transferase (rxn03087_c), EC 2.6.1.17
   2-Oxoglutarate + N-Succinyl-L-2,6-diaminopimelate <=> L-Glutamate + N-Succinyl-L-2-amino-6-oxopimelate  (cytosol)
   Genes: lpt:zj316_0678

4. Succinyl-Coa:2,3,4,5-Tetrahydropyridine-2,6-Dicarboxylate N-Succinyltransferase (rxn03031_c), EC 2.3.1.117
   H2O + Succinyl-CoA + tetrahydrodipicolinate <=> N-Succinyl-L-2-amino-6-oxopimelate + CoA  (cytosol)
   Genes: lpl:lp_2264

5. (S)-2,3,4,5-tetrahydropyridine-2,6-dicarboxylate:NAD(P)+ oxidoreductase (rxn27816_c), EC 1.3.1.26
   tetrahydrodipicolinate + NAD <=> Dihydrodipicolinate + NADH + H+  (cytosol)
   Genes: lpj:JDM1_1576

6. (S)-2,3,4,5-tetrahydropyridine-2,6-dicarboxylate:NAD(P)+ oxidoreductase (rxn27815_c), EC 1.3.1.26
   NADP + tetrahydrodipicolinate <=> NADPH + H+ + Dihydrodipicolinate  (cytosol)
   Genes: lpj:JDM1_1576

7. N6-Acetyl-LL-2,6-diaminoheptanedioate amidohydrolase (rxn01972_c), EC 3.5.1.47
   N-acetyl-LL-2,6-diaminopimelate + H2O <=> LL-2,6-Diaminopimelate + Acetate  (cytosol)
   Genes: lpl:lp_2263

8. N-Succinyl-LL-2,6-diaminoheptanedioate amidohydrolase (rxn01973_c), EC 3.5.1.18
   N-Succinyl-L-2,6-diaminopimelate + H2O <=> Succinate + LL-2,6-Diaminopimelate  (cytosol)
   Genes: lpt:zj316_1897 or lpt:zj316_2726

9. DAPE (rxn27789_c), EC 5.1.1.7
   LL-2,6-Diaminopimelate <=> meso-2,6-Diaminopimelate  (cytosol)
   Genes: lpj:JDM1_1829

10. DAP-decarboxylase (rxn27788_c), EC 4.1.1.20
   meso-2,6-Diaminopimelate + H+ => CO2 + L-Lysine  (cytosol)
   Genes: barn:D1092_01045 or lpt:zj316_1710

11. Udp-N-Acetylmuramoyl-L-Alanyl-D-Glutamate:(L)-Meso-2,6-Diaminoheptanedioate Gamma-Ligase (Adp-Forming) (rxn02011_c), EC 6.3.2.13
   ATP + meso-2,6-Diaminopimelate + UDP-N-acetylmuramoyl-L-alanyl-D-glutamate => UDP-N-acetylmuramoyl-L-alanyl-D-gamma-glutamyl-meso-2-6-diaminopimelate + ADP + Phosphate + H+  (cytosol)
   Genes: lpt:zj316_1032

12. UDP-N-acetylmuramoyl-L-alanyl-D-glutamyl-meso-2,6-diaminopimeloyl-D-alanyl-D-alanine synthetase (rxn13914_c), EC 6.3.2.10, 6.3.2.15
   Ala-Ala + UDP-N-acetylmuramoyl-L-alanyl-D-gamma-glutamyl-meso-2-6-diaminopimelate + ATP <=> UDP-N-acetylmuramoyl-L-alanyl-D-glutamyl-6-carboxy-L-lysyl-D-alanyl- D-alanine + ADP + Phosphate + H+  (cytosol)
   Genes: halk:CUU95_12670 or pdm:ADU72_1489 or lpl:lp_0518 or slac:SKTS_14590